One subsystem of Gut microbiome atlas model msp_0066, a genome-scale metabolic model of [Clostridium] sp. AT4 (metagenomic species pangenome msp_0066): 40 reactions.
The model file names no subsystems; reactions are grouped by the subsystem or pathway that their identifiers have in BiGG, VMH, KEGG or MetaCyc, so a group may be only a fragment of its pathway.

- 2 5-Aminolevulinate => 2 H2O + H+ + Porphobilinogen in the cytosol. 5-Aminolevulinate hydro-lyase(adding 5-aminolevulinate and (EC 4.2.1.24), no gene assigned.
- H2O + 4 Porphobilinogen => 4 NH3 + Hydroxymethylbilane in the cytosol. Porphobilinogen ammonia-lyase (polymerizing) (EC 2.5.1.61, 4.3.1.8), no gene assigned.
- Hydroxymethylbilane <=> H2O + UroporphyrinogenIII in the cytosol. Hydroxymethylbilane hydro-lyase(cyclizing) (EC 4.2.1.75), no gene assigned.
- 2 S-Adenosyl-L-methionine + UroporphyrinogenIII <=> 2 S-Adenosyl-homocysteine + 2 H+ + Precorrin 2 in the cytosol. S-Adenosyl-L-methionine:uroporphyrin-III C-methyltransferase (EC 2.1.1.107), no gene assigned.
- S-Adenosyl-L-methionine + H+ + Precorrin 2 <=> S-Adenosyl-homocysteine + Precorrin 3A in the cytosol. S-Adenosyl-L-methionine:precorrin-4 C20-methyltransferase (EC 2.1.1.130), no gene assigned.
- 2 S-Adenosyl-L-methionine + Precorrin 6B <=> CO2 + 2 S-Adenosyl-homocysteine + 2 H+ + Precorrin 8 in the cytosol. S-Adenosyl-L-methionine:1-precorrin-6Y C5,15-methyltransferase (EC 2.1.1.132), no gene assigned.
- S-Adenosyl-L-methionine + Precorrin 4 <=> S-Adenosyl-homocysteine + H+ + Precorrin 5 in the cytosol. S-adenosyl-L-methionine:precorrin-4 C11 methyltransferase (EC 2.1.1.133), no gene assigned.
- S-Adenosyl-L-methionine + Cobalt-precorrin 4 <=> S-Adenosyl-homocysteine + Cobalt-precorrin 5 in the cytosol. cobalt-precorrin-4 methyltransferase (EC 2.1.1.133), no gene assigned.
- S-Adenosyl-homocysteine + H+ + Cobalt-precorrin 6 => S-Adenosyl-L-methionine + Cobalt-precorrin 5B in the cytosol. rxn07587 (EC 2.1.1.195), no gene assigned.
- 2 S-Adenosyl-L-methionine + CoproporphyrinogenIII <=> 2 CO2 + 2 L-Methionine + ProtoporphyrinogenIX + 2 5'-Deoxyadenosine in the cytosol. coproporphyrinogen-III:S-adenosyl-L-methionine (EC 1.3.99.22), no gene assigned.
- S-Adenosyl-L-methionine + Cobalt-precorrin 2 <=> S-Adenosyl-homocysteine + Cobalt-factor III in the cytosol. S-adenosyl-L-methionine:cobalt-factor-II C20-methyltransferase (EC 2.1.1.151), no gene assigned.
- H+ + Acetaldehyde + Cobalt-precorrin 5B => H2O + Cobalt-precorrin 5 in the cytosol. rxn07586 (EC 3.7.1.12), no gene assigned.
- H+ + Precorrin 8 <=> Hydrogenobyrinate in the cytosol. Precorrin 8X 11,12-methylmutase (EC 5.4.1.2), no gene assigned.
- 2 H2O + 2 ATP + 2 L-Glutamine + Hydrogenobyrinate <=> 2 ADP + 2 Phosphate + 2 L-Glutamate + 2 H+ + Hydrogenobyrinate diamide in the cytosol. rxn06887 (EC 6.3.5.9), no gene assigned.
- 4 H2O + 4 ATP + 4 L-Glutamine + Adenosyl cobyrinate diamide <=> 4 ADP + 4 Phosphate + 4 L-Glutamate + 4 H+ + Adenosylcobyric acid in the cytosol. adenosylcobyric acid synthase (glutamine-hydrolysing) (EC 6.3.5.10), no gene assigned.
- ATP + L-Glutamate + H+ + tRNA-Glu => PPi + AMP + L-Glutamyl-tRNA-Glu in the cytosol. L-Glutamate:tRNA(Glu) ligase (AMP-forming) (EC 6.1.1.17, 6.1.1.24), no gene assigned.
- NADPH + H+ + L-Glutamyl-tRNA-Glu <=> NADP + L-Glutamate1-semialdehyde + tRNA-Glu in the cytosol. L-glutamate-semialdehyde: NADP+ (EC 1.2.1.70), no gene assigned.
- 5-Aminolevulinate <=> L-Glutamate1-semialdehyde in the cytosol. (S)-4-Amino-5-oxopentanoate 4,5-aminomutase (EC 5.4.3.8), no gene assigned.
- 2 H2O + 2 ATP + 2 L-Glutamine + Cobyrinate <=> 2 ADP + 2 Phosphate + 2 L-Glutamate + 2 H+ + Cob(II)yrinate diamide in the cytosol. rxn06979 (EC 6.3.1.-), no gene assigned.
- ATP + (R)-1-Aminopropan-2-yl phosphate + Adenosylcobyric acid <=> ADP + Phosphate + 2 H+ + Adenosyl cobinamide phosphate in the cytosol. adenosylcobyric acid:(R)-1-aminopropan-2-yl phosphate ligase (EC 6.3.1.10), no gene assigned.
- ADP + H+ + Adenosyl cobinamide phosphate => ATP + Adenosyl cobinamide in the cytosol. Adenosyl cobinamide kinase (EC 2.7.1.156), no gene assigned.
- Triphosphate + Adenosyl cobinamide => ATP + Cobinamide in the cytosol. ATP:cobinamide Cobeta-adenosyltransferase (EC 2.5.1.17), no gene assigned.
- ADP + Phosphate + H+ + Adenosyl cobinamide => ATP + 1-Aminopropan-2-ol + Adenosylcobyric acid in the cytosol. adenosylcobyric acid:(R)-1-aminopropan-2-ol ligase (ADP-forming) (EC 6.3.1.10), no gene assigned.
- GTP + H+ + Adenosyl cobinamide phosphate <=> PPi + Adenosylcobinamide-GDP in the cytosol. Adenosyl cobinamide phosphate guanyltransferase (EC 2.7.7.62), no gene assigned.
- alpha-Ribazole + Adenosylcobinamide-GDP <=> GMP + Calomide in the cytosol. Adenosylcobalamin 5'-phosphate synthase (EC 2.7.8.26), no gene assigned.
- ATP + Cbl <=> Calomide + Triphosphate in the cytosol. cob(I)alamin adenosyltransferase (EC 2.5.1.17), no gene assigned.
- Triphosphate + Adenosyl cobyrinate diamide => ATP + Cob(I)yrinate diamide in the cytosol. ATP:cob(I)yrinic acid-a,c-diamide Cobeta-adenosyltransferase (EC 2.5.1.17), no gene assigned.
- GDP + H+ + Adenosyl cobinamide phosphate => GTP + Adenosyl cobinamide in the cytosol. rxn04413 (EC 2.7.1.156), no gene assigned.
- 4 H+ + UroporphyrinogenIII <=> 4 CO2 + CoproporphyrinogenIII in the cytosol. Uroporphyrinogen-III carboxy-lyase (EC 4.1.1.37), no gene assigned.
- 2 H+ + Siroheme => Sirohydrochlorin + Fe2+ in the cytosol. S-Adenosyl-L-methionine:uroporphyrin-III C-methyltransferase (EC 4.99.1.4), no gene assigned.
- NADH + H+ + Sirohydrochlorin => NAD + Precorrin 2 in the cytosol. S-Adenosyl-L-methionine:uroporphyrin-III C-methyltransferase (EC 1.3.1.76, 2.1.1.107), no gene assigned.
- Protoporphyrin + Fe2+ => Heme + 2 H+ in the cytosol. Protoporphyrin ferro-lyase (EC 4.99.1.1), no gene assigned.
- Nicotinate ribonucleotide + Dimethylbenzimidazole <=> H+ + Niacin + alpha-Ribazole 5'-phosphate in the cytosol. Nicotinate-nucleotide:dimethylbenzimidazole (EC 2.4.2.21), no gene assigned.
- H2O + alpha-Ribazole 5'-phosphate => Phosphate + H+ + alpha-Ribazole in the cytosol. alpha-ribazole 5-phosphate phosphatase (EC 3.1.3.73), no gene assigned.
- 4 H+ + UroporphyrinogenI <=> 4 CO2 + CoproporphyrinogenI in the cytosol. Uroporphyrinogen I carboxy-lyase (EC 4.1.1.37), no gene assigned.
- NADP + Precorrin 6B <=> NADPH + H+ + Precorrin 6A in the cytosol. precorrin-6Y:NADP+ oxidoreductase (EC 1.3.1.54), no gene assigned.
- Cobalt-precorrin 2 => 2 H+ + Co2+ + Sirohydrochlorin in the cytosol. sirohydrochlorin cobalt-lyase (EC 4.99.1.3), no gene assigned.
- NADPH + H+ + Cobalt-precorrin 6 <=> NADP + Cobalt-precorrin 6B in the cytosol. precorrin-6A reductase (EC 1.3.1.54), no gene assigned.
- Cobalt-precorrin 8 <=> Cobyrinate in the cytosol. precorrin-8X methylmutase (EC 5.4.1.2), no gene assigned.
- H+ + L-Threonine phosphate => CO2 + (R)-1-Aminopropan-2-yl phosphate in the cytosol. L-threonine-O-3-phosphate carboxy-lyase (EC 4.1.1.81), no gene assigned.

Subsystem: Porphyrin and chlorophyll metabolism